lactate fermentation to acetate, CO2 and hydrogen (Desulfovibrionales) in an organism or community that the file does not name
Subsystem of L_lactis_NZ9000 (DriesClose/Validation-PaRMMoSaHN), a genome-scale metabolic model of an organism or community that the file does not name. It holds 4 reactions and 4 genes.

reaction | equation | compartment | EC | gene rule | PMID
(S)-Lactate:ferricytochrome-c 2-oxidoreductase | 2 Cytochrome c3+ + L-Lactate → 2 H+ + Pyruvate + 2 Cytochrome c2+ | cytosol | 1.1.2.3 | KDHFCO_09910 | -
pyruvate ferredoxin oxidoreductase | H+ + CO2 + Acetyl-CoA + 2 Reducedferredoxin ⇌ Pyruvate + CoA + 2 Oxidizedferredoxin | cytosol | 1.2.7.1 | - | -
acetyl-CoA:phosphate acetyltransferase | Phosphate + Acetyl-CoA ⇌ CoA + Acetylphosphate | cytosol | 2.3.1.8 | KDHFCO_04030 | -
ATP:acetate phosphotransferase | ATP + Acetate ⇌ ADP + Acetylphosphate | cytosol | 2.7.2.1 | KDHFCO_11885 or KDHFCO_11890 | -

Genes: KDHFCO_09910, KDHFCO_04030, KDHFCO_11885, KDHFCO_11890